Erysipelotrichaceae bacterium 5_2_54FAA (cgj-tang/MAMBO_MCMC_run): Histidine metabolism
Organism: Erysipelotrichaceae bacterium
12 reactions and 12 genes.
The model file names no subsystems; reactions are grouped by the subsystem or pathway that their identifiers have in BiGG, VMH, KEGG or MetaCyc, so a group may be only a fragment of its pathway.

reaction | equation | compartment | EC | gene rule | PMID
histidinol-phosphatase | H2O + L-Histidinol phosphate -> L-Histidinol + phosphate | cytosol | 3.1.3.15 | 552396.3.peg.1183 | -
histidinol dehydrogenase | H2O + L-Histidinol + 2 NAD+ -> 3 H+ + L-histidine + 2 NADH | cytosol | 1.1.1.23 | 552396.3.peg.1491 | -
L-histidinol:NAD+ oxidoreductase | L-Histidinol + NAD+ <-> H+ + L-Histidinal + NADH | cytosol | - | 0000000.0.peg.1491 | -
L-histidinal:NAD+ oxidoreductase | H2O + L-Histidinal + NAD+ -> 2 H+ + L-histidine + NADH | cytosol | - | 0000000.0.peg.1491 | -
Imidazole acetaldeyde dehydrogenase | H2O + imidazole-4-acetaldehyde + NAD+ -> 2 H+ + imidazol-4-ylacetate + NADH | cytosol | 1.2.1.3 | 0000000.0.peg.1324 | -
phosphoribosylpyrophosphate synthetase | ATP + alpha-D-Ribose 5-phosphate <-> AMP + H+ + 5-Phospho-alpha-D-ribose 1-diphosphate | cytosol | 2.7.6.1 | 0000000.0.peg.365 | -
ATP phosphoribosyltransferase | ATP + 5-Phospho-alpha-D-ribose 1-diphosphate -> Diphosphate + 1-(5-Phosphoribosyl)-ATP | cytosol | 2.4.2.17 | 552396.3.peg.1492 and 552396.3.peg.1493 | -
phosphoribosyl-ATP pyrophosphatase | H2O + 1-(5-Phosphoribosyl)-ATP -> H+ + Diphosphate + 1-(5-Phosphoribosyl)-AMP | cytosol | 3.6.1.31 | 0000000.0.peg.1484 and 0000000.0.peg.1485 | -
phosphoribosyl-AMP cyclohydrolase | H2O + 1-(5-Phosphoribosyl)-AMP -> 1-(5-Phosphoribosyl)-5-[(5-phosphoribosylamino)methylideneamino]imidazole-4-carboxamide | cytosol | 3.5.4.19 | 0000000.0.peg.1484 and 0000000.0.peg.1485 | -
1-(5-phosphoribosyl)-5-[(5-phosphoribosylamino)methylideneamino)imidazole-4-carboxamide isomerase | 1-(5-Phosphoribosyl)-5-[(5-phosphoribosylamino)methylideneamino]imidazole-4-carboxamide <-> 5-[(5-phospho-1-deoxyribulos-1-ylamino)methylideneamino]-1-(5-phosphoribosyl)imidazole-4-carboxamide | cytosol | 5.3.1.16 | 0000000.0.peg.1487 | -
Imidazole-glycerol-3-phosphate synthase | L-glutamine + 5-[(5-phospho-1-deoxyribulos-1-ylamino)methylideneamino]-1-(5-phosphoribosyl)imidazole-4-carboxamide -> 5-Amino-1-(5-Phospho-D-ribosyl)imidazole-4-carboxamide + D-erythro-1-(Imidazol-4-yl)glycerol 3-phosphate + L-glutamate(1-) + H+ | cytosol | 2.4.2.- | 552396.3.peg.1488 | -
imidazoleglycerol-phosphate dehydratase | D-erythro-1-(Imidazol-4-yl)glycerol 3-phosphate -> H2O + 3-(Imidazol-4-yl)-2-oxopropyl phosphate | cytosol | 4.2.1.19 | 552396.3.peg.1489 | -